AGORA2 Staphylococcus aureus M0478: Squalene and cholesterol synthesis
Organism: Staphylococcus aureus M0478
5 reactions and 5 genes.

reaction | equation | compartment | EC | gene rule | PMID
Hydroxymethylglutaryl CoA synthase | CoA + H+ + Hydroxymethylglutaryl-CoA <-> Acetoacetyl-CoA + Acetyl-CoA + H2O | cytosol | 2.3.3.10 | U19_RS16075 | -
Mevalonate Kinase (ATP) Cytosol | ATP + (R)-mevalonate -> (R)-5-phosphonatomevalonate(3-) + ADP + H+ | cytosol | - | U19_RS06395 | -
Phosphomevalonate Kinase, Cytosol | (R)-5-phosphonatomevalonate(3-) + ATP -> (R)-5-Diphosphomevalonate + ADP | cytosol | - | U19_RS06405 | -
Diphosphomevalonate Decarboxylase, Cytosol | (R)-5-Diphosphomevalonate + ATP -> ADP + CO2 + Isopentenyl diphosphate + phosphate | cytosol | - | U19_RS06400 | -
Isopentenyl-Diphosphate D-Isomerase | Isopentenyl diphosphate <-> Dimethylallyl diphosphate | cytosol | 5.3.3.2 | U19_RS15100 | -